Pentose and glucuronate interconversions in an organism or community that the file does not name
Subsystem of lane121s003977_shovill (franciscozorrilla/soil_auxo), a genome-scale metabolic model of an organism or community that the file does not name. It holds 3 reactions and 2 genes.
The model file names no subsystems; reactions are grouped by the subsystem or pathway that their identifiers have in BiGG, VMH, KEGG or MetaCyc, so a group may be only a fragment of its pathway.

1. Ribitol transport in via proton symporter (Rbtt2)
   H+ [extracellular space] + Ribitol [extracellular space] → H+ [cytosol] + Ribitol [cytosol]

2. Ribitol dehydrogenase (RBTDG), EC 1.1.1.56
   Nicotinamide adenine dinucleotide + Ribitol ⇌ H+ + Nicotinamide adenine dinucleotide - reduced + D-Ribulose  (cytosol)
   Genes: contig00004_122

3. D-ribulokinase (D-ribulose) (RBK_Dr), EC 2.7.1.16, 2.7.1.47
   ATP + D-Ribulose → ADP + H+ + D-Ribulose 5-phosphate  (cytosol)
   Genes: contig00024_6